One subsystem of A3R06 (sirno/niche_expansion_data), a genome-scale metabolic model of an organism or community that the file does not name: 111 reactions and 66 genes.
The model file names no subsystems; reactions are grouped by the subsystem or pathway that their identifiers have in BiGG, VMH, KEGG or MetaCyc, so a group may be only a fragment of its pathway.

- 2',3'-Cyclic UMP + H2O => 3'-UMP + H+ in the periplasm. 2',3'-cyclic-nucleotide phosphodiesterase (UMP) (periplasm) (EC 3.1.4.16), encoded by SEED_fig_6666666_289160_peg_1942 or SEED_fig_6666666_289160_peg_2505.
- 3'-UMP + H2O => Phosphate + Uridine in the periplasm. 3'-nucleotidase (UMP) (periplasm) (EC 3.1.3.6), encoded by SEED_fig_6666666_289160_peg_1942 or SEED_fig_6666666_289160_peg_2505.
- 2',3'-Cyclic CMP + H2O => 3'-cmp + H+ in the periplasm. 2',3'-cyclic-nucleotide phosphodiesterase (CMP) (periplasm) (EC 3.1.4.16), encoded by SEED_fig_6666666_289160_peg_1942 or SEED_fig_6666666_289160_peg_2505.
- 3'-cmp + H2O => Cytidine + Phosphate in the periplasm. 3'-nucleotidase (CMP) (periplasm) (EC 3.1.3.6), encoded by SEED_fig_6666666_289160_peg_1942 or SEED_fig_6666666_289160_peg_2505.
- 2',3'-Cyclic AMP + H2O => 3'-AMP + H+ in the periplasm. 2',3'-cyclic-nucleotide phosphodiesterase (AMP) (periplasm) (EC 3.1.4.16), encoded by SEED_fig_6666666_289160_peg_1942 or SEED_fig_6666666_289160_peg_2505.
- 3'-AMP + H2O => Adenosine + Phosphate in the periplasm. 3'-nucleotidase (AMP) (periplasm) (EC 3.1.3.6), encoded by SEED_fig_6666666_289160_peg_1942 or SEED_fig_6666666_289160_peg_2505.
- 2',3'-Cyclic GMP + H2O => 3'-GMP + H+ in the periplasm. 2',3'-cyclic-nucleotide phosphodiesterase (GMP) (periplasm) (EC 3.1.4.16), encoded by SEED_fig_6666666_289160_peg_1942 or SEED_fig_6666666_289160_peg_2505.
- 3'-GMP + H2O => Guanosine + Phosphate in the periplasm. 3'-nucleotidase (GMP) (periplasm) (EC 3.1.3.6), encoded by SEED_fig_6666666_289160_peg_1942 or SEED_fig_6666666_289160_peg_2505.
- AMP + ATP <=> 2 ADP in the cytosol. Adenylate kinase (EC 2.7.4.3), encoded by SEED_fig_6666666_289160_peg_1492 or SEED_fig_6666666_289160_peg_3108.
- AMP + GTP <=> ADP + GDP in the cytosol. Adentylate kinase (GTP) (EC 2.7.4.4), encoded by SEED_fig_6666666_289160_peg_1492 or SEED_fig_6666666_289160_peg_3108.
- ATP => CAMP + Diphosphate in the cytosol. Adenylate cyclase (EC 4.6.1.1), encoded by SEED_fig_6666666_289160_peg_3600 or SEED_fig_6666666_289160_peg_3768 or SEED_fig_6666666_289160_peg_652 or SEED_fig_6666666_289160_peg_89.
- CAMP + H2O => AMP + H+ in the cytosol. 3',5'-cyclic-nucleotide phosphodiesterase (EC 3.1.4.53), encoded by SEED_fig_6666666_289160_peg_2393 or SEED_fig_6666666_289160_peg_2509.
- AMP + H2O => Adenine + Alpha-D-Ribose 5-phosphate in the cytosol. AMP nucleosidase (EC 3.2.2.4), encoded by SEED_fig_6666666_289160_peg_3936.
- Adenine + H+ + H2O => Hypoxanthine + Ammonium in the cytosol. Adenine deaminase (EC 3.5.4.2), encoded by SEED_fig_6666666_289160_peg_283 or SEED_fig_6666666_289160_peg_3935.
- H2O + Hypoxanthine + Nicotinamide adenine dinucleotide => H+ + Nicotinamide adenine dinucleotide - reduced + Xanthine in the cytosol. Hypoxanthine dehydrogenase (EC 1.17.1.4), encoded by SEED_fig_6666666_289160_peg_1364 or SEED_fig_6666666_289160_peg_1546 or SEED_fig_6666666_289160_peg_2323 or SEED_fig_6666666_289160_peg_2324 or (SEED_fig_6666666_289160_peg_3831 and SEED_fig_6666666_289160_peg_3832).
- Phosphate + Xanthosine <=> Alpha-D-Ribose 1-phosphate + Xanthine in the cytosol. Purine-nucleoside phosphorylase (Xanthosine) (EC 2.4.2.1), encoded by SEED_fig_6666666_289160_peg_802.
- Adenosine + Phosphate <=> Adenine + Alpha-D-Ribose 1-phosphate in the cytosol. Purine-nucleoside phosphorylase (Adenosine) (EC 2.4.2.1), encoded by SEED_fig_6666666_289160_peg_802.
- Adenine + 5-Phospho-alpha-D-ribose 1-diphosphate => AMP + Diphosphate in the cytosol. Adenine phosphoribosyltransferase (EC 2.4.2.8), encoded by SEED_fig_6666666_289160_peg_3398.
- Deoxyadenosine + Phosphate <=> 2-Deoxy-D-ribose 1-phosphate + Adenine in the cytosol. Purine-nucleoside phosphorylase (Deoxyadenosine) (EC 2.4.2.1), encoded by SEED_fig_6666666_289160_peg_802.
- Deoxyuridine + Phosphate <=> 2-Deoxy-D-ribose 1-phosphate + Uracil in the cytosol. Deoxyuridine phosphorylase (EC 2.4.2.4), encoded by SEED_fig_6666666_289160_peg_1402 or SEED_fig_6666666_289160_peg_802.
- Deoxyguanosine + Phosphate <=> 2-Deoxy-D-ribose 1-phosphate + Guanine in the cytosol. Purine-nucleoside phosphorylase (Deoxyguanosine) (EC 2.4.2.4), encoded by SEED_fig_6666666_289160_peg_802.
- Deoxyinosine + Phosphate <=> 2-Deoxy-D-ribose 1-phosphate + Hypoxanthine in the cytosol. Purine-nucleoside phosphorylase (Deoxyinosine) (EC 2.4.2.4), encoded by SEED_fig_6666666_289160_peg_802.
- Phosphate + Thymidine <=> 2-Deoxy-D-ribose 1-phosphate + Thymine in the cytosol. Thymidine phosphorylase (EC 2.4.2.4), encoded by SEED_fig_6666666_289160_peg_1402.
- Hypoxanthine + 5-Phospho-alpha-D-ribose 1-diphosphate => IMP + Diphosphate in the cytosol. Hypoxanthine phosphoribosyltransferase (Hypoxanthine) (EC 2.4.2.8), encoded by SEED_fig_6666666_289160_peg_1615 or SEED_fig_6666666_289160_peg_1823.
- Inosine + Phosphate <=> Hypoxanthine + Alpha-D-Ribose 1-phosphate in the cytosol. Purine-nucleoside phosphorylase (Inosine) (EC 2.4.2.15), encoded by SEED_fig_6666666_289160_peg_802.
- Guanosine + Phosphate <=> Guanine + Alpha-D-Ribose 1-phosphate in the cytosol. Purine-nucleoside phosphorylase (Guanosine) (EC 2.4.2.15), encoded by SEED_fig_6666666_289160_peg_802.
- Guanine + H+ + H2O => Ammonium + Xanthine in the cytosol. Guanine deaminase (EC 3.5.4.3), encoded by SEED_fig_6666666_289160_peg_1197 or SEED_fig_6666666_289160_peg_2612.
- H2O + Nicotinamide adenine dinucleotide + Xanthine => H+ + Nicotinamide adenine dinucleotide - reduced + Urate in the cytosol. Xanthine dehydrogenase (EC 1.17.1.4), encoded by SEED_fig_6666666_289160_peg_1364 or SEED_fig_6666666_289160_peg_1546 or SEED_fig_6666666_289160_peg_2323 or SEED_fig_6666666_289160_peg_2324 or (SEED_fig_6666666_289160_peg_3831 and SEED_fig_6666666_289160_peg_3832).
- 5-Phospho-alpha-D-ribose 1-diphosphate + Xanthine => Diphosphate + Xanthosine 5'-phosphate in the cytosol. Xanthine phosphoribosyltransferase (EC 2.4.2.8), encoded by SEED_fig_6666666_289160_peg_1823.
- H2O + Xanthosine 5'-phosphate => Phosphate + Xanthosine in the cytosol. 5'-nucleotidase (XMP) (EC 3.1.3.5), encoded by SEED_fig_6666666_289160_peg_1942.
- H2O + Xanthosine => D-Ribose + Xanthine in the cytosol. Xanthosine hydrolase (EC 3.2.2.1), encoded by SEED_fig_6666666_289160_peg_2050 or SEED_fig_6666666_289160_peg_2561.
- Guanine + 5-Phospho-alpha-D-ribose 1-diphosphate => GMP + Diphosphate in the cytosol. Guanine phosphoribosyltransferase (EC 2.4.2.8), encoded by SEED_fig_6666666_289160_peg_1615 or SEED_fig_6666666_289160_peg_1823 or SEED_fig_6666666_289160_peg_3398.
- ATP + GMP <=> ADP + GDP in the cytosol. Guanylate kinase (GMP:ATP) (EC 2.7.4.8), encoded by SEED_fig_6666666_289160_peg_1670.
- GMP + H2O => Guanosine + Phosphate in the cytosol. 5'-nucleotidase (GMP) (EC 3.1.3.5), encoded by SEED_fig_6666666_289160_peg_1942.
- 5,6-dihydrouracil + Nicotinamide adenine dinucleotide <=> H+ + Nicotinamide adenine dinucleotide - reduced + Uracil in the cytosol. Dihydrouracil dehydrogenase (NAD) (EC 1.3.1.1), encoded by SEED_fig_6666666_289160_peg_1481.
- 5-Phospho-alpha-D-ribose 1-diphosphate + Uracil => Diphosphate + UMP in the cytosol. Uracil phosphoribosyltransferase (EC 2.4.2.9), encoded by SEED_fig_6666666_289160_peg_1404.
- H2O + UMP => Phosphate + Uridine in the cytosol. 5'-nucleotidase (UMP) (EC 3.1.3.5), encoded by SEED_fig_6666666_289160_peg_1942.
- ATP + UMP <=> ADP + UDP in the cytosol. UMP kinase (EC 2.7.4.4), encoded by SEED_fig_6666666_289160_peg_1567 or SEED_fig_6666666_289160_peg_2536.
- ATP + H+ + H2O => ITP + Ammonium in the cytosol. ATP amine hydrolysis (spontaneous) (EC 3.5.4.18), spontaneous (no gene).
- AMP + ITP <=> ADP + IDP in the cytosol. Adentylate kinase (ITP), encoded by SEED_fig_6666666_289160_peg_1492 or SEED_fig_6666666_289160_peg_3108.
- H2O + ITP => H+ + IMP + Diphosphate in the cytosol. Nucleoside triphosphate pyrophosphorylase (itp) (EC 3.6.1.8), encoded by SEED_fig_6666666_289160_peg_4031.
- Cytosine + H+ + H2O => Ammonium + Uracil in the cytosol. Cytosine deaminase (EC 3.5.4.1), encoded by SEED_fig_6666666_289160_peg_1174.
- ATP + CMP <=> ADP + CDP in the cytosol. Cytidylate kinase (CMP) (EC 2.7.4.25), encoded by SEED_fig_6666666_289160_peg_1567 or SEED_fig_6666666_289160_peg_2536.
- ATP + CDP <=> ADP + CTP in the cytosol. Nucleoside-diphosphate kinase (ATP:CDP) (EC 2.7.4.6), encoded by SEED_fig_6666666_289160_peg_1492 or SEED_fig_6666666_289160_peg_2028 or SEED_fig_6666666_289160_peg_3108.
- CTP + H2O => CMP + H+ + Diphosphate in the cytosol. Nucleoside triphosphate pyrophosphorylase (ctp) (EC 3.6.1.8), encoded by SEED_fig_6666666_289160_peg_2049 or SEED_fig_6666666_289160_peg_4074.
- CTP + Reduced thioredoxin => DCTP + H2O + Oxidized thioredoxin in the cytosol. Ribonucleoside triphosphate reductase  CTP (EC 1.17.4.2), encoded by SEED_fig_6666666_289160_peg_756.
- ATP + DCDP <=> ADP + DCTP in the cytosol. Nucleoside-diphosphate kinase (ATP:dCDP) (EC 2.7.4.6), encoded by SEED_fig_6666666_289160_peg_1492 or SEED_fig_6666666_289160_peg_2028 or SEED_fig_6666666_289160_peg_3108.
- DCTP + H2O => DCMP + H+ + Diphosphate in the cytosol. Nucleoside triphosphate pyrophosphorylase (dctp) (EC 3.6.1.65), encoded by SEED_fig_6666666_289160_peg_2049 or SEED_fig_6666666_289160_peg_4074.
- ATP + DCMP <=> ADP + DCDP in the cytosol. Cytidylate kinase (dCMP) (EC 2.7.4.25), encoded by SEED_fig_6666666_289160_peg_1567 or SEED_fig_6666666_289160_peg_2536.
- DCMP + H2O => Deoxycytidine + Phosphate in the cytosol. 5'-nucleotidase (dCMP) (EC 3.1.3.89), encoded by SEED_fig_6666666_289160_peg_1942.
- Deoxycytidine + H+ + H2O => Deoxyuridine + Ammonium in the cytosol. Deoxycytidine deaminase (EC 3.5.4.5), encoded by SEED_fig_6666666_289160_peg_1401.
- ATP + Deoxyuridine => ADP + DUMP + H+ in the cytosol. Deoxyuridine kinase (ATP:Deoxyuridine) (EC 2.7.1.21), encoded by SEED_fig_6666666_289160_peg_102.
- DUMP + H2O => Deoxyuridine + Phosphate in the cytosol. 5'-nucleotidase (dUMP) (EC 3.1.3.89), encoded by SEED_fig_6666666_289160_peg_1942.
- DUMP + 5,10-Methylenetetrahydrofolate => 7,8-Dihydrofolate + DTMP in the cytosol. Thymidylate synthase (EC 2.1.1.45), encoded by SEED_fig_6666666_289160_peg_1409 or SEED_fig_6666666_289160_peg_892.
- ATP + DTMP <=> ADP + DTDP in the cytosol. DTMP kinase (EC 2.7.4.9), encoded by SEED_fig_6666666_289160_peg_2271.
- ATP + DTDP <=> ADP + DTTP in the cytosol. Nucleoside-diphosphate kinase (ATP:dTDP) (EC 2.7.4.6), encoded by SEED_fig_6666666_289160_peg_1492 or SEED_fig_6666666_289160_peg_2028 or SEED_fig_6666666_289160_peg_3108.
- DTTP + H2O => DTMP + H+ + Diphosphate in the cytosol. Nucleoside triphosphate pyrophosphorylase (dttp) (EC 3.6.1.19), encoded by SEED_fig_6666666_289160_peg_2049.
- DTMP + H2O => Phosphate + Thymidine in the cytosol. 5'-nucleotidase (dTMP) (EC 3.1.3.89), encoded by SEED_fig_6666666_289160_peg_1942.
- ATP + Thymidine => ADP + DTMP + H+ in the cytosol. Thymidine kinase (ATP:thymidine) (EC 2.7.1.21), encoded by SEED_fig_6666666_289160_peg_102.
- ATP + DUMP <=> ADP + DUDP in the cytosol. Uridylate kinase (dUMP) (EC 2.7.4.9), encoded by SEED_fig_6666666_289160_peg_1567.
- ATP + DUDP <=> ADP + DUTP in the cytosol. Nucleoside-diphosphate kinase (ATP:dUDP) (EC 2.7.4.6), encoded by SEED_fig_6666666_289160_peg_1492 or SEED_fig_6666666_289160_peg_2028 or SEED_fig_6666666_289160_peg_3108.
- DUTP + H2O => DUMP + H+ + Diphosphate in the cytosol. DUTP diphosphatase (EC 3.6.1.23), encoded by SEED_fig_6666666_289160_peg_2727.
- CTP + Flavodoxin (reduced) - obsolete => DCTP + H2O + Flavodoxin (oxidized) - obsolete in the cytosol. Ribonucleoside-triphosphate reductase (CTP) (flavodoxin), encoded by SEED_fig_6666666_289160_peg_1371.
- CTP + 2 Flavodoxin reduced + 2 H+ => DCTP + 2 Flavodoxin semi oxidized + H2O in the cytosol. Ribonucleoside-triphosphate reductase (CTP) (flavodoxin), encoded by SEED_fig_6666666_289160_peg_1371.
- CDP + Reduced thioredoxin => DCDP + H2O + Oxidized thioredoxin in the cytosol. Ribonucleoside-diphosphate reductase (CDP) (EC 1.17.4.1), encoded by SEED_fig_6666666_289160_peg_1818 or SEED_fig_6666666_289160_peg_3374 or SEED_fig_6666666_289160_peg_4008 or SEED_fig_6666666_289160_peg_4261 or SEED_fig_6666666_289160_peg_756 or (SEED_fig_6666666_289160_peg_3375 and SEED_fig_6666666_289160_peg_3376).
- CDP + Glutaredoxin (reduced) => DCDP + Glutaredoxin (oxidized) + H2O in the cytosol. Ribonucleoside-diphosphate reductase (CDP) (glutaredoxin), encoded by SEED_fig_6666666_289160_peg_3376 or SEED_fig_6666666_289160_peg_4064 or (SEED_fig_6666666_289160_peg_3375 and SEED_fig_6666666_289160_peg_3376) or (SEED_fig_6666666_289160_peg_3376 and SEED_fig_6666666_289160_peg_4064) or (SEED_fig_6666666_289160_peg_3375 and SEED_fig_6666666_289160_peg_3376 and SEED_fig_6666666_289160_peg_4064).
- 2 GTP => 2 Diphosphate + Cyclic diguanosine monophosphate in the cytosol. Diguanylate cyclase, encoded by SEED_fig_6666666_289160_peg_1673 or SEED_fig_6666666_289160_peg_1943 or SEED_fig_6666666_289160_peg_1947 or SEED_fig_6666666_289160_peg_2298 or SEED_fig_6666666_289160_peg_2302 or SEED_fig_6666666_289160_peg_2303 or SEED_fig_6666666_289160_peg_2509 or SEED_fig_6666666_289160_peg_2919 or SEED_fig_6666666_289160_peg_4047.
- GTP + H+ + H2O => Ammonium + XTP in the cytosol. GTP amine hydrolysis (spontaneous), spontaneous (no gene).
- H2O + XTP => H+ + Diphosphate + Xanthosine 5'-phosphate in the cytosol. Nucleoside triphosphate pyrophosphorylase (xtp) (EC 3.6.1.66), encoded by SEED_fig_6666666_289160_peg_4031.
- GTP => 3',5'-Cyclic GMP + Diphosphate in the cytosol. Guanylate cyclase (EC 4.6.1.2), encoded by SEED_fig_6666666_289160_peg_652.
- 3',5'-Cyclic GMP + H2O => GMP + H+ in the cytosol. 3',5'-cyclic-nucleotide phosphodiesterase (EC 3.1.4.35), encoded by SEED_fig_6666666_289160_peg_2393.
- H2O + Inosine => Hypoxanthine + D-Ribose in the cytosol. Inosine hydrolase (EC 3.2.2.8), encoded by SEED_fig_6666666_289160_peg_2050 or SEED_fig_6666666_289160_peg_2561.
- H2O + 5-Phosphoguanylyl(3->5)guanosine => 2 GMP + H+ in the cytosol. Linear diguanylate phosphodiesterase, no gene assigned.
- ATP + GDP <=> ADP + GTP in the cytosol. Nucleoside-diphosphate kinase (ATP:GDP) (EC 2.7.4.6), encoded by SEED_fig_6666666_289160_peg_1492 or SEED_fig_6666666_289160_peg_2028 or SEED_fig_6666666_289160_peg_3108.
- ATP + UDP <=> ADP + UTP in the cytosol. Nucleoside-diphosphate kinase (ATP:UDP) (EC 2.7.4.6), encoded by SEED_fig_6666666_289160_peg_1492 or SEED_fig_6666666_289160_peg_2028 or SEED_fig_6666666_289160_peg_3108.
- H2O + UTP => H+ + Diphosphate + UMP in the cytosol. Nucleoside triphosphate pyrophosphorylase (utp) (EC 3.6.1.8), encoded by SEED_fig_6666666_289160_peg_2049.
- Reduced thioredoxin + UTP => DUTP + H2O + Oxidized thioredoxin in the cytosol. Ribonucleoside triphosphate reductase  UTP (EC 1.17.4.2), encoded by SEED_fig_6666666_289160_peg_756.
- UTP + Flavodoxin (reduced) - obsolete => DUTP + H2O + Flavodoxin (oxidized) - obsolete in the cytosol. Ribonucleoside-triphosphate reductase (UTP) (flavodoxin), encoded by SEED_fig_6666666_289160_peg_1371.
- 2 Flavodoxin reduced + 2 H+ + UTP => DUTP + 2 Flavodoxin semi oxidized + H2O in the cytosol. Ribonucleoside-triphosphate reductase (UTP) (flavodoxin), encoded by SEED_fig_6666666_289160_peg_1371.
- ATP + H+ + Nicotinate D-ribonucleotide <=> Deamino-NAD+ + Diphosphate in the cytosol. Nicotinate-nucleotide adenylyltransferase (EC 2.7.7.18), encoded by SEED_fig_6666666_289160_peg_2828.
- CMP + H2O => Cytidine + Phosphate in the cytosol. 5'-nucleotidase (CMP) (EC 3.1.3.91), encoded by SEED_fig_6666666_289160_peg_1942.
- Cytidine + H+ + H2O => Ammonium + Uridine in the cytosol. Cytidine deaminase (EC 3.5.4.5), encoded by SEED_fig_6666666_289160_peg_1401.
- AMP + H2O => Adenosine + Phosphate in the cytosol. 5'-nucleotidase (AMP) (EC 3.1.3.5), encoded by SEED_fig_6666666_289160_peg_1942.
- Adenosine + ATP => ADP + AMP + H+ in the cytosol. Adenosine kinase (EC 2.7.1.74), encoded by SEED_fig_6666666_289160_peg_1492 or SEED_fig_6666666_289160_peg_3108.
- GTP + H2O => GMP + H+ + Diphosphate in the cytosol. Nucleoside triphosphate pyrophosphorylase (gtp) (EC 3.6.1.8), encoded by SEED_fig_6666666_289160_peg_2049 or SEED_fig_6666666_289160_peg_4074.
- ATP + H2O => AMP + H+ + Diphosphate in the cytosol. Nucleoside triphosphate pyrophosphorylase (atp) (EC 3.6.1.8), encoded by SEED_fig_6666666_289160_peg_2049.
- GTP + H2O => Guanosine + Inorganic triphosphate in the cytosol. Nucleoside triphosphate tripolyhydrolase, encoded by SEED_fig_6666666_289160_peg_3262.
- ADP + Reduced thioredoxin => DADP + H2O + Oxidized thioredoxin in the cytosol. Ribonucleoside-diphosphate reductase (ADP) (EC 1.17.4.1), encoded by SEED_fig_6666666_289160_peg_1818 or SEED_fig_6666666_289160_peg_3374 or SEED_fig_6666666_289160_peg_4008 or SEED_fig_6666666_289160_peg_4261 or SEED_fig_6666666_289160_peg_756.
- ATP + DAMP <=> ADP + DADP in the cytosol. Deoxyadenylate kinase (EC 2.7.4.3), encoded by SEED_fig_6666666_289160_peg_1492 or SEED_fig_6666666_289160_peg_3108 or SEED_fig_6666666_289160_peg_4051.
- ATP + DADP <=> ADP + DATP in the cytosol. Nucleoside-diphosphate kinase (ATP:dADP) (EC 2.7.4.6), encoded by SEED_fig_6666666_289160_peg_1492 or SEED_fig_6666666_289160_peg_2028 or SEED_fig_6666666_289160_peg_3108.
- DATP + H+ + H2O => DITP + Ammonium in the cytosol. DATP amine hydrolysis (spontaneous), spontaneous (no gene).
- DITP + H2O => DIMP + H+ + Diphosphate in the cytosol. Nucleoside triphosphate pyrophosphorylase (ditp) (EC 3.6.1.66), encoded by SEED_fig_6666666_289160_peg_4031.
- DIMP + H2O => Deoxyinosine + Phosphate in the cytosol. 5'-nucleotidase (dIMP), no gene assigned.
- DATP + H2O => DAMP + H+ + Diphosphate in the cytosol. Nucleoside triphosphate pyrophosphorylase (datp) (EC 3.6.1.19), encoded by SEED_fig_6666666_289160_peg_2049.
- DAMP + H2O => Deoxyadenosine + Phosphate in the cytosol. 5'-nucleotidase (dAMP) (EC 3.1.3.89), encoded by SEED_fig_6666666_289160_peg_1942.
- ADP + Glutaredoxin (reduced) => DADP + Glutaredoxin (oxidized) + H2O in the cytosol. Ribonucleoside-diphosphate reductase (ADP) (glutaredoxin), encoded by SEED_fig_6666666_289160_peg_3376 or SEED_fig_6666666_289160_peg_4064 or (SEED_fig_6666666_289160_peg_3375 and SEED_fig_6666666_289160_peg_3376) or (SEED_fig_6666666_289160_peg_3376 and SEED_fig_6666666_289160_peg_4064) or (SEED_fig_6666666_289160_peg_3375 and SEED_fig_6666666_289160_peg_3376 and SEED_fig_6666666_289160_peg_4064).
- GDP + Reduced thioredoxin => DGDP + H2O + Oxidized thioredoxin in the cytosol. Ribonucleoside-diphosphate reductase (GDP) (EC 1.17.4.1), encoded by SEED_fig_6666666_289160_peg_1818 or SEED_fig_6666666_289160_peg_3374 or SEED_fig_6666666_289160_peg_4008 or SEED_fig_6666666_289160_peg_4261 or SEED_fig_6666666_289160_peg_756 or (SEED_fig_6666666_289160_peg_3375 and SEED_fig_6666666_289160_peg_3376).
- ATP + DGMP <=> ADP + DGDP in the cytosol. Deoxyguanylate kinase (dGMP:ATP) (EC 2.7.4.8), encoded by SEED_fig_6666666_289160_peg_1670.
- ATP + DGDP <=> ADP + DGTP in the cytosol. Nucleoside-diphosphate kinase (ATP:dGDP) (EC 2.7.4.6), encoded by SEED_fig_6666666_289160_peg_1492 or SEED_fig_6666666_289160_peg_2028 or SEED_fig_6666666_289160_peg_3108.
- DGTP + H2O => DGMP + H+ + Diphosphate in the cytosol. Nucleoside triphosphate pyrophosphorylase (dgtp) (EC 3.6.1.19), encoded by SEED_fig_6666666_289160_peg_2049 or SEED_fig_6666666_289160_peg_4074.
- DGMP + H2O => Deoxyguanosine + Phosphate in the cytosol. 5'-nucleotidase (dGMP) (EC 3.1.3.89), encoded by SEED_fig_6666666_289160_peg_1942.
- DGTP + H2O => Deoxyguanosine + Inorganic triphosphate in the cytosol. Nucleoside triphosphate tripolyhydrolase (EC 3.1.5.1), encoded by SEED_fig_6666666_289160_peg_2086 or SEED_fig_6666666_289160_peg_2472 or SEED_fig_6666666_289160_peg_3262.
- GDP + Glutaredoxin (reduced) => DGDP + Glutaredoxin (oxidized) + H2O in the cytosol. Ribonucleoside-diphosphate reductase (GDP) (glutaredoxin), encoded by SEED_fig_6666666_289160_peg_3376 or SEED_fig_6666666_289160_peg_4064 or (SEED_fig_6666666_289160_peg_3375 and SEED_fig_6666666_289160_peg_3376) or (SEED_fig_6666666_289160_peg_3376 and SEED_fig_6666666_289160_peg_4064) or (SEED_fig_6666666_289160_peg_3375 and SEED_fig_6666666_289160_peg_3376 and SEED_fig_6666666_289160_peg_4064).
- Reduced thioredoxin + UDP => DUDP + H2O + Oxidized thioredoxin in the cytosol. Ribonucleoside-diphosphate reductase (UDP) (EC 1.17.4.1), encoded by SEED_fig_6666666_289160_peg_1818 or SEED_fig_6666666_289160_peg_3374 or SEED_fig_6666666_289160_peg_4008 or SEED_fig_6666666_289160_peg_4261 or SEED_fig_6666666_289160_peg_756.
- Glutaredoxin (reduced) + UDP => DUDP + Glutaredoxin (oxidized) + H2O in the cytosol. Ribonucleoside-diphosphate reductase (UDP) (glutaredoxin), encoded by SEED_fig_6666666_289160_peg_3376 or SEED_fig_6666666_289160_peg_4064 or (SEED_fig_6666666_289160_peg_3375 and SEED_fig_6666666_289160_peg_3376) or (SEED_fig_6666666_289160_peg_3376 and SEED_fig_6666666_289160_peg_4064) or (SEED_fig_6666666_289160_peg_3375 and SEED_fig_6666666_289160_peg_3376 and SEED_fig_6666666_289160_peg_4064).
- ATP + Reduced thioredoxin => DATP + H2O + Oxidized thioredoxin in the cytosol. Ribonucleoside triphosphate reductase  ATP (EC 1.17.4.2), encoded by SEED_fig_6666666_289160_peg_756.
- ATP + Flavodoxin (reduced) - obsolete => DATP + H2O + Flavodoxin (oxidized) - obsolete in the cytosol. Ribonucleoside-triphosphate reductase (ATP) (flavodoxin), encoded by SEED_fig_6666666_289160_peg_1371.
- ATP + 2 Flavodoxin reduced + 2 H+ => DATP + 2 Flavodoxin semi oxidized + H2O in the cytosol. Ribonucleoside-triphosphate reductase (ATP) (flavodoxin), encoded by SEED_fig_6666666_289160_peg_1371.
- GTP + Reduced thioredoxin => DGTP + H2O + Oxidized thioredoxin in the cytosol. Ribonucleoside triphosphate reductase  GTP (EC 1.17.4.2), encoded by SEED_fig_6666666_289160_peg_756.
- GTP + Flavodoxin (reduced) - obsolete => DGTP + H2O + Flavodoxin (oxidized) - obsolete in the cytosol. Ribonucleoside-triphosphate reductase (GTP) (flavodoxin), encoded by SEED_fig_6666666_289160_peg_1371.
- 2 Flavodoxin reduced + GTP + 2 H+ => DGTP + 2 Flavodoxin semi oxidized + H2O in the cytosol. Ribonucleoside-triphosphate reductase (GTP) (flavodoxin), encoded by SEED_fig_6666666_289160_peg_1371.

Subsystem: Nucleotide Salvage Pathway